Aminosugar metabolism in Escherichia coli 95 0183
Subsystem of AGORA2 Escherichia coli 95 0183, a genome-scale metabolic model of Escherichia coli 95 0183, version 2.01. It holds 18 reactions and 29 genes.

1. N-Acetylneuraminate lyase (ACNML), EC 4.1.3.3
   N-acetylneuraminate → N-acetyl-D-mannosamine + Pyruvate  (cytosol)
   Genes: (EC950183_RS06325 or WP_000224714.1) or (EC950183_RS06325 or WP_000224714.1)
   Rhea 23299; KEGG R01811; MetaNetX MNXR95296

2. N-Acetyl-D-Mannosamine Kinase (AMANK), EC 2.7.1.60
   N-acetyl-D-mannosamine + ATP → N-acetyl-D-mannosamine 6-phosphate(2-) + ADP + H+  (cytosol)
   Genes: WP_000209030.1 or EC950183_RS06340
   Rhea 25256; KEGG R02705; MetaNetX MNXR95805

3. N-acetylmannosamine 6-phosphate epimerase (AMANAPEr), EC 5.1.3.9
   N-acetyl-D-mannosamine 6-phosphate(2-) ⇌ N-acetyl-D-glucosamine 6-phosphate(2-)  (cytosol)
   Genes: WP_001301938.1 or EC950183_RS06335
   MetaNetX MNXR81674

4. Phosphoacetylglucosamine Mutase (ACGAMPM), EC 5.4.2.3
   N-acetyl-D-glucosamine 6-phosphate(2-) ⇌ N-Acetyl-D-glucosamine 1-phosphate  (cytosol)
   Genes: WP_000816471.1 or EC950183_RS24505
   MetaNetX MNXR95250

5. UDP-N-Acetylglucosamine Diphosphorylase (UAGDP), EC 2.7.7.23
   N-Acetyl-D-glucosamine 1-phosphate + H+ + UTP → Diphosphate + UDP-N-acetyl-alpha-D-glucosamine(2-)  (cytosol)
   Genes: 1005406.3.4753_5_4.peg
   MetaNetX MNXR105033

6. UDP-N-acetylglucosamine 2-epimerase (UAG2E), EC 5.1.3.14
   UDP-N-acetyl-alpha-D-glucosamine(2-) ⇌ UDP-N-acetyl-D-mannosamine  (cytosol)
   Genes: EC950183_RS03180
   MetaNetX MNXR55976

7. UDP-N-acetyl-D-mannosamine oxidoreductase (UACMAMO), EC 1.1.1.336
   H2O + 2 NAD+ + UDP-N-acetyl-D-mannosamine → 3 H+ + 2 NADH + UDP-N-acetyl-D-mannosaminouronate  (cytosol)
   Genes: EC950183_RS03175 or WP_000006621.1
   MetaNetX MNXR55975

8. UDP-N-acetyl-D-glucosamine 2-epimerase (Hydrolysis) (UAG2EMA), EC 3.2.1.183, 5.1.3.14, 5.1.3.7
   H2O + UDP-N-acetyl-alpha-D-glucosamine(2-) ⇌ N-acetyl-D-mannosamine + H+ + UDP  (cytosol)
   Genes: EC950183_RS03180
   KEGG R00414; MetaNetX MNXR105025

9. N-Acetyl-D-mannosamine 6-phosphate hydrolase (AMAPH)
   N-acetyl-D-mannosamine + phosphate ⇌ N-acetyl-D-mannosamine 6-phosphate(2-) + H2O  (cytosol)
   Genes: WP_001302045.1

10. UDP-N-Acetylglucosamine 4-Epimerase (UAG4E), EC 5.1.3.7
   UDP-N-acetyl-alpha-D-glucosamine(2-) ⇌ UDP-N-acetyl-D-galactosamine(2-)  (cytosol)
   Genes: EC950183_RS20535 or (EC950183_RS20535 or WP_001265443.1 or EC950183_RS12355)
   MetaNetX MNXR55978

11. UDP-N-acetylglucosamine acyltransferase (UAGAAT), EC 2.3.1.129
   (R)-3-Hydroxytetradecanoyl-[acyl-carrier protein] + UDP-N-acetyl-alpha-D-glucosamine(2-) ⇌ acyl carrier protein + UDP-3-O-(3-hydroxytetradecanoyl)-N-acetylglucosamine  (cytosol)
   Genes: EC950183_RS23545 or WP_000565963.1
   MetaNetX MNXR38095

12. UDP-N-acetylglucosamine 1-carboxyvinyltransferase (EC 2.5.1.7) (UAGCVT_r)
   Phosphoenolpyruvate + UDP-N-acetyl-alpha-D-glucosamine(2-) ⇌ phosphate + UDP-N-acetyl-3-O-(1-carboxyvinyl)-D-glucosamine  (cytosol)
   Genes: WP_000357265.1 or EC950183_RS06470
   MetaNetX MNXR55980

13. N-Acetylglucosamine-6-Phosphate Deacetylase (AGDC), EC 3.5.1.25
   N-acetyl-D-glucosamine 6-phosphate(2-) + H2O → Acetate + D-Glucosamine 6-phosphate  (cytosol)
   Genes: WP_001301829.1 or EC950183_RS20955 or WP_000271153.1
   Rhea 22939; KEGG R02059; MetaNetX MNXR95528

14. Glucosamine-6-Phosphate Deaminase (G6PDA), EC 3.5.99.6
   D-Glucosamine 6-phosphate + H2O → D-Fructose 6-phosphate + Ammonium  (cytosol)
   Genes: EC950183_RS20950 or WP_001237072.1
   Rhea 12175; KEGG R00765; MetaNetX MNXR99905

15. Glutamine-Fructose-6-Phosphate Transaminase (GF6PTA), EC 2.6.1.16
   D-Fructose 6-phosphate + L-glutamine → D-Glucosamine 6-phosphate + L-glutamate  (cytosol)
   Genes: 1005406.3.4752.peg
   MetaNetX MNXR100107

16. Hexosaminidase (AHEXASE3), EC 3.2.1.52
   N,N-diacetylchitobiose + H2O ⇌ 2 N-acetyl-D-glucosamine  (cytosol)
   Genes: WP_000529292.1
   MetaNetX MNXR5635

17. UDPglucosamine 4-epimerase (G4E)
   UDP-glucosamine ⇌ UDP-galactosamine  (cytosol)
   Genes: EC950183_RS20535 or WP_001265443.1 or EC950183_RS12355

18. Hexokinase (D-Glucosamine:ATP) (HEX10), EC 2.7.1.1, 2.7.1.8
   ATP + D-Glucosamine → ADP + D-Glucosamine 6-phosphate + H+  (cytosol)
   Genes: WP_001208146.1 or EC950183_RS11445
   Rhea 10951; KEGG R01961; MetaNetX MNXR100613